One subsystem of KEGG-2 (Salb-GEM), a genome-scale metabolic model of Streptomyces albus J1074: 4 reactions and 1 gene.

1. rxn07804, EC 1.-.-.-
   2 NADPH + 2 H+ + Trinitrotoluene <-> H2O + 2 NADP+ + 4-Hydroxylamino-2,6-dinitrotoluene  (system)
   Genes: WP_003947424.1
   Note: Included by getKEGGModelFromOrganism (using HMMs)

2. rxn07807, EC 1.-.-.-
   2 NADH + 2 H+ + Trinitrotoluene <-> H2O + 2 NAD+ + 4-Hydroxylamino-2,6-dinitrotoluene  (system)
   Genes: WP_003947424.1
   Note: Included by getKEGGModelFromOrganism (using HMMs)

3. rxn11690
   Oxygen + 4 4-Hydroxylamino-2,6-dinitrotoluene -> 4 H2O + 2 2,2',6,6'-Tetranitro-4,4'-azoxytoluene  (system)
   Note: Included by getKEGGModelFromOrganism (using HMMs). Spontaneous reaction

4. rxn07832, EC 1.-.-.-
   2 NADH + 2 H+ + Trinitrotoluene <-> H2O + 2 NAD+ + 2-Hydroxylamino-4,6-dinitrotoluene  (system)
   Genes: WP_003947424.1
   Note: Included by getKEGGModelFromOrganism (using HMMs)

Subsystem: Nitrotoluene degradation